One subsystem of SRR9219851.asm1 (Gibbons-Lab/2021_microbiome_course_data), a genome-scale metabolic model of an organism or community that the file does not name: 8 reactions and 15 genes.
The model file names no subsystems; reactions are grouped by the subsystem or pathway that their identifiers have in BiGG, VMH, KEGG or MetaCyc, so a group may be only a fragment of its pathway.

1. A6PAG
   ATP + D-Galactose -> ADP + D-Galactose 6-phosphate + H+  (cytosol)
   Genes: k141_101_44

2. CD6P
   CTP + D-Fructose 6-phosphate -> CDP + D-Fructose 1,6-bisphosphate + H+  (cytosol)
   Genes: k141_25_57

3. D Fructose 1 phosphate D glyceraldehyde 3 phosphate lyase, EC 4.1.2.13
   D-Fructose 1-phosphate <-> Dihydroxyacetone phosphate + D-Glyceraldehyde  (cytosol)
   Genes: k141_147_3 or k141_177_3 or k141_193_41 or k141_218_7 or k141_339_13
   Rhea 30851, 30852; KEGG R02568; MetaNetX MNXR99460

4. ID6P
   D-Fructose 6-phosphate + ITP -> D-Fructose 1,6-bisphosphate + H+ + IDP  (cytosol)
   Genes: k141_25_57

5. Mannose 1 phosphate guanylyltransferase, EC 2.7.7.13
   GTP + H+ + D-Mannose 1-phosphate -> GDP-D-mannose + Diphosphate  (cytosol)
   Genes: k141_166_43 or k141_166_53 or k141_310_35
   Rhea 15229, 15230; KEGG R00885; MetaNetX MNXR101375

6. L-rhamnose transport via proton symport
   H+ [extracellular space] + L-Rhamnose [extracellular space] -> H+ [cytosol] + L-Rhamnose [cytosol]
   Genes: k141_38_31
   Rhea 29947, 29948; MetaNetX MNXR104041

7. D sorbitol dehydrogenase  D fructose producing, EC 1.1.1.14, 1.1.1.15
   Nicotinamide adenine dinucleotide + D-Sorbitol -> D-Fructose + H+ + Nicotinamide adenine dinucleotide - reduced  (cytosol)
   Genes: k141_12_13 or k141_218_47 or k141_38_30 or k141_38_32
   Rhea 33031, 33032; KEGG R00875; MetaNetX MNXR104283

8. UTP:D-fructose-6-phosphate 1-phosphotransferase EC:2.7.1.11
   D-Fructose 6-phosphate + UTP -> D-Fructose 1,6-bisphosphate + H+ + UDP  (cytosol)
   Genes: k141_25_57
   MetaNetX MNXR105312

Genes: k141_101_44, k141_25_57, k141_147_3, k141_177_3, k141_193_41, k141_218_7, k141_339_13, k141_166_43, k141_166_53, k141_310_35, k141_38_31, k141_12_13, k141_218_47, k141_38_30, k141_38_32

Subsystem: Fructose and mannose metabolism